bin_38 (msysbio/microbetag): Arginine and proline metabolism
Organism: an organism or community that the file does not name
28 reactions and 21 genes.
The model file names no subsystems; reactions are grouped by the subsystem or pathway that their identifiers have in BiGG, VMH, KEGG or MetaCyc, so a group may be only a fragment of its pathway.

1. Acetylornithine deacetylase, EC 3.5.1.14, 3.5.1.16
   N2-Acetyl-L-ornithine + H2O => Acetate + Ornithine  (cytosol)
   Genes: scnpilot_p_inoc_scaffold_160_249863_251179__

2. Ornithine carbamoyltransferase, EC 2.1.3.3
   Carbamoyl phosphate + Ornithine <=> L-Citrulline + H+ + Phosphate  (cytosol)
   Genes: scnpilot_p_inoc_scaffold_24_76403_77410__

3. Argininosuccinate synthase, EC 6.3.4.5
   L-Aspartate + ATP + L-Citrulline => AMP + N(omega)-(L-Arginino)succinate + H+ + Diphosphate  (cytosol)
   Genes: scnpilot_p_inoc_scaffold_24_75123_76331__

4. Argininosuccinate lyase, EC 4.3.2.1
   N(omega)-(L-Arginino)succinate <=> L-Arginine + Fumarate  (cytosol)
   Genes: scnpilot_p_inoc_scaffold_24_69525_70817__

5. Arginine decarboxylase, EC 4.1.1.19
   L-Arginine + H+ => Agmatine + CO2  (cytosol)
   Genes: scnpilot_p_inoc_scaffold_148_155244_157133__

6. Arginine racemase
   L-Arginine <=> D-Arginine  (cytosol)
   Genes: scnpilot_p_inoc_scaffold_650_47787_49028__

7. L Arginine pyruvate transaminase, EC 2.6.1.84
   L-Arginine + Pyruvate <=> 2-Oxoarginine + L-Alanine  (cytosol)

8. Adenosylmethionine decarboxylase, EC 4.1.1.50
   S-Adenosyl-L-methionine + H+ => S-Adenosylmethioninamine + CO2  (cytosol)
   Genes: scnpilot_p_inoc_scaffold_43_80737_81531__

9. Spermidine synthase, EC 2.5.1.16
   S-Adenosylmethioninamine + Putrescine => 5-Methylthioadenosine + H+ + Spermidine  (cytosol)
   Genes: scnpilot_p_inoc_scaffold_148_154148_155005__

10. 5  methylthioadenosine phosphorylase, EC 2.4.2.28
   5-Methylthioadenosine + Phosphate => 5-Methylthio-5-deoxy-D-ribose 1-phosphate + Adenine  (cytosol)
   Genes: scnpilot_p_inoc_scaffold_24_373517_374263__

11. 5-methylthioribose-1-phosphate isomerase, EC 5.3.1.23
   5-Methylthio-5-deoxy-D-ribose 1-phosphate <=> 5-Methylthio-5-deoxy-D-ribulose 1-phosphate  (cytosol)
   Genes: scnpilot_p_inoc_scaffold_360_93538_94602__

12. 5-Methylthio-5-deoxy-D-ribulose 1-phosphate dehydratase, EC 4.2.1.109
   5-Methylthio-5-deoxy-D-ribulose 1-phosphate => 2,3-diketo-5-methylthio-1-phosphopentane + H2O  (cytosol)
   Genes: scnpilot_p_inoc_scaffold_211_60964_61620__ or scnpilot_p_inoc_scaffold_211_62416_63114__

13. Arginine decarboxylase, EC 4.1.1.19
   L-Arginine + H+ => Agmatine + CO2  (periplasm)
   Genes: scnpilot_p_inoc_scaffold_148_155244_157133__

14. Carbamoyl-phosphate synthase (glutamine-hydrolysing), EC 6.3.5.5
   2 ATP + L-Glutamine + H2O + Bicarbonate => 2 ADP + Carbamoyl phosphate + L-Glutamate + 2 H+ + Phosphate  (cytosol)
   Genes: scnpilot_p_inoc_scaffold_211_38931_42173__ or scnpilot_p_inoc_scaffold_211_42283_43410__ or (scnpilot_p_inoc_scaffold_211_38931_42173__ and scnpilot_p_inoc_scaffold_211_42283_43410__)

15. N-acetylglutamate synthase, EC 2.3.1.1
   Acetyl-CoA + L-Glutamate => N-Acetyl-L-glutamate + CoA + H+  (cytosol)

16. Acetylornithine transaminase, EC 2.6.1.11
   N2-Acetyl-L-ornithine + 2-Oxoglutarate <=> N-Acetyl-L-glutamate 5-semialdehyde + L-Glutamate  (cytosol)
   Genes: scnpilot_p_inoc_scaffold_38_71832_73058__

17. Glutamate 5-kinase, EC 2.7.2.11
   ATP + L-Glutamate => ADP + L-Glutamate 5-phosphate  (cytosol)
   Genes: scnpilot_p_inoc_scaffold_24_67992_69143__

18. Glutamate-5-semialdehyde dehydrogenase, EC 1.2.1.41
   L-Glutamate 5-phosphate + H+ + NADPH => L-Glutamate 5-semialdehyde + NADP+ + Phosphate  (cytosol)
   Genes: scnpilot_p_inoc_scaffold_24_66689_67936__

19. 2-keto-4-methylthiobutyrate transamination, EC 2.6.1.5, 2.6.1.57
   2-keto-4-methylthiobutyrate + L-Glutamate => 2-Oxoglutarate + L-Methionine  (cytosol)
   Genes: scnpilot_p_inoc_scaffold_84_275098_276360__

20. L-1-pyrroline-3-hydroxy-5-carboxylate dehydrogenase, EC 1.2.1.88, 1.5.1.12
   L 1 Pyrroline 3 hydroxy 5 carboxylate + 2 H2O + NAD+ => L erythro 4 Hydroxyglutamate + H+ + NADH  (cytosol)
   Genes: scnpilot_p_inoc_scaffold_1051_9160_12372__

21. PY5CDHE
   L 1 Pyrroline 3 hydroxy 5 carboxylate + 2 H2O + NADP+ => L erythro 4 Hydroxyglutamate + H+ + NADPH  (cytosol)
   Genes: scnpilot_p_inoc_scaffold_1051_9160_12372__

22. Succinate-semialdehyde dehydrogenase (NAD), EC 1.2.1.16, 1.2.1.24
   H2O + NAD+ + Succinic semialdehyde => 2 H+ + NADH + Succinate  (cytosol)
   Genes: scnpilot_p_inoc_scaffold_24_292565_293932__

23. Succinate-semialdehyde dehydrogenase (NADP), EC 1.2.1.16, 1.2.1.79
   H2O + NADP+ + Succinic semialdehyde => 2 H+ + NADPH + Succinate  (cytosol)
   Genes: scnpilot_p_inoc_scaffold_24_292565_293932__

24. 1-pyrroline-5-carboxylate dehydrogenase, EC 1.2.1.88, 1.5.1.12
   1-Pyrroline-5-carboxylate + 2 H2O + NAD+ => L-Glutamate + H+ + NADH  (cytosol)
   Genes: scnpilot_p_inoc_scaffold_1051_9160_12372__

25. Pyrroline-5-carboxylate reductase, EC 1.5.1.2
   1-Pyrroline-5-carboxylate + 2 H+ + NADPH => NADP+ + L-Proline  (cytosol)
   Genes: scnpilot_p_inoc_scaffold_190_100456_101295__

26. Proline dehydrogenase, EC 1.5.-.-, 1.5.99.8
   FAD + L-Proline => 1-Pyrroline-5-carboxylate + FADH2 + H+  (cytosol)
   Genes: scnpilot_p_inoc_scaffold_1051_9160_12372__

27. Proline dehydrogenase (q8)
   L-Proline + Ubiquinone-8 => 1-Pyrroline-5-carboxylate + H+ + Ubiquinol-8  (cytosol)
   Genes: scnpilot_p_inoc_scaffold_1051_9160_12372__

28. PROR
   L-Proline <=> D-Proline + H+  (cytosol)

Genes: scnpilot_p_inoc_scaffold_160_249863_251179__, scnpilot_p_inoc_scaffold_38_71832_73058__, scnpilot_p_inoc_scaffold_43_80737_81531__, scnpilot_p_inoc_scaffold_148_155244_157133__, scnpilot_p_inoc_scaffold_650_47787_49028__, scnpilot_p_inoc_scaffold_24_69525_70817__, scnpilot_p_inoc_scaffold_24_75123_76331__, scnpilot_p_inoc_scaffold_211_38931_42173__, scnpilot_p_inoc_scaffold_211_42283_43410__, scnpilot_p_inoc_scaffold_24_66689_67936__, scnpilot_p_inoc_scaffold_24_67992_69143__, scnpilot_p_inoc_scaffold_211_60964_61620__, scnpilot_p_inoc_scaffold_211_62416_63114__, scnpilot_p_inoc_scaffold_24_373517_374263__, scnpilot_p_inoc_scaffold_360_93538_94602__, scnpilot_p_inoc_scaffold_24_76403_77410__, scnpilot_p_inoc_scaffold_1051_9160_12372__, scnpilot_p_inoc_scaffold_190_100456_101295__, scnpilot_p_inoc_scaffold_148_154148_155005__, scnpilot_p_inoc_scaffold_24_292565_293932__, scnpilot_p_inoc_scaffold_84_275098_276360__